One subsystem of 43771.9 (emmamglass/PATHGENN), a genome-scale metabolic model of Corynebacterium urealyticum: 8 reactions and 10 genes.
The model file names no subsystems; reactions are grouped by the subsystem or pathway that their identifiers have in BiGG, VMH, KEGG or MetaCyc, so a group may be only a fragment of its pathway.
Gene identifiers with a prefix, such as cur:cu0241, appear to be sequence matches in KEGG and can belong to other species.

1. Dttp:Alpha-D-Glucose-1-Phosphate Thymidylyltransferase, EC 2.7.7.24
   Glucose-1-phosphate + TTP <-> PPi + dTDPglucose  (cytosol)
   Genes: cur:cu0241 or xyl:ET495_09035

2. Dtdp-Glucose 4,6-Dehydratase, EC 4.2.1.46
   dTDPglucose -> dTDP-4-oxo-6-deoxy-D-glucose + H2O  (cytosol)
   Genes: cur:cu0238

3. dTDP-4-dehydro-6-deoxy-D-glucose 3,5-epimerase, EC 5.1.3.13
   dTDP-4-oxo-6-deoxy-D-glucose <-> dTDP-4-oxo-L-rhamnose  (cytosol)
   Genes: cur:cu0240

4. Dtdp-4-Dehydrorhamnose Reductase, EC 1.1.1.133
   dTDP-4-oxo-L-rhamnose + NADPH + H+ <-> dTDP-rhamnose + NADP  (cytosol)
   Genes: cur:cu0469

5. 1D-myo-inositol-3-phosphate lyase (isomerizing), EC 5.5.1.4
   6-O-phosphonato-alpha-D-glucopyranose -> Inositol 3-phosphate  (cytosol)
   Genes: cur:cu1992

6. Myo-Inositol-1(Or 4)-Monophosphatase, EC 3.1.3.25
   Inositol 3-phosphate + H2O -> Phosphate + L-Inositol  (cytosol)
   Genes: cur:cu0903 or cur:cu1170

7. Hexokinase, EC 2.7.1.1, 2.7.1.2
   ATP + D-Glucose <-> ADP + H+ + D-glucose-6-phosphate  (cytosol)
   Genes: cur:cu1228

8. ATP:streptomycin 6-phosphotransferase, EC 2.7.1.72
   Streptomycin + ATP <-> Streptomycin 6-phosphate + ADP + H+  (cytosol)
   Genes: ecoo:ECRM13514_5833

Genes: cur:cu0238, cur:cu0241, xyl:ET495_09035, cur:cu0469, cur:cu0903, cur:cu1170, cur:cu1992, cur:cu1228, cur:cu0240, ecoo:ECRM13514_5833

Subsystem: Streptomycin biosynthesis